AGORA2 Bacillus cereus m1293: Pentose and glucuronate interconversions
Organism: Bacillus cereus m1293
13 reactions and 30 genes.

1. L-arabinitol:NADP oxidoreductase, EC 1.1.1.21
   L-arabinitol + NADP+ <=> L-arabinose + H+ + NADPH  (cytosol)
   Genes: BCERE0001_RS00965 or BCERE0001_RS24205 or BCERE0001_RS19325 or BCERE0001_RS15690

2. L-arabinose isomerase, EC 5.3.1.4
   L-arabinose <=> L-Ribulose  (cytosol)
   Genes: BCERE0001_RS13930 or BCERE0001_RS15470 or BCERE0001_RS26640 or BCERE0001_RS27025

3. 2-dehydro-3-deoxygluconokinase, EC 2.7.1.178, 2.7.1.45
   2-Dehydro-3-deoxy-D-gluconate + ATP => 2-Dehydro-3-deoxy-D-gluconate 6-phosphate + ADP + H+  (cytosol)
   Genes: BCERE0001_RS03500

4. D ribose aldose ketose isomerase
   D-ribose <=> D-ribulose  (cytosol)
   Genes: BCERE0001_RS05935

5. GDP-L-galactose phosphorylase
   phosphate + GDP-L-galactose <=> D-galactopyranose 1-phosphate + GDP + H+  (cytosol)
   Genes: WP_000439308.1

6. L-Galactono-1,4-lactone:oxygen 3-oxidoreductase
   L-Galactono-1,4-lactone + O2 <=> L-ascorbate + Hydrogen peroxide + H+  (cytosol)
   Genes: WP_000860368.1 or WP_001228073.1 or WP_000606816.1

7. D-Galactono-1,4-lactone hydroxyacylhydrolase
   gamma-D-Galactonolactone + H2O <=> D-Galactonate + H+  (cytosol)
   Genes: WP_001254065.1

8. ATP:D-galacturonate 1-phosphotransferase
   ATP + D-Galacturonate <=> ADP + D-Galacturonate 1-phosphate  (cytosol)
   Genes: WP_000107741.1 or BCERE0001_RS14065 or WP_000537087.1 or WP_001080541.1 or BCERE0001_RS14325

9. L-ribulose-5-phosphate 3-epimerase, EC 5.1.3.22, 5.-.-.-
   L-Ribulose 5-phosphate <=> L-Xylulose 5-phosphate  (cytosol)
   Genes: 526973.3.5133_38.peg

10. Rhamnulokinase, EC 2.7.1.5
   ATP + L-xylulose <=> ADP + H+ + L-Xylulose 1-phosphate  (cytosol)
   Genes: BCERE0001_RS14625 or WP_000416983.1

11. UDP galactose:undecaprenyl-phosphate galactose phosphotransferase
   Undecaprenyl phosphate + UDP-D-galactose(2-) <=> alpha-D-Galactosyl-diphosphoundecaprenol + UMP  (cytosol)
   Genes: BCERE0001_RS25080 or BCERE0001_RS07675

12. UDPglucoseNAD+ oxidoreductase, EC 1.1.1.22
   H2O + 2 NAD+ + UDPglucose <=> 3 H+ + 2 NADH + UDP-D-glucuronate  (cytosol)
   Genes: BCERE0001_RS24735 or WP_001998622.1 or BCERE0001_RS02165

13. xylose isomerase, EC 5.3.1.5
   aldehydo-D-xylose <=> D-xylulose  (cytosol)
   Genes: WP_000103660.1 or BCERE0001_RS23975

Genes: BCERE0001_RS00965, BCERE0001_RS24205, BCERE0001_RS19325, BCERE0001_RS15690, BCERE0001_RS13930, BCERE0001_RS15470, BCERE0001_RS26640, BCERE0001_RS27025, BCERE0001_RS03500, BCERE0001_RS05935, WP_000439308.1, WP_000860368.1, WP_001228073.1, WP_000606816.1, WP_001254065.1, WP_000107741.1, BCERE0001_RS14065, WP_000537087.1, WP_001080541.1, BCERE0001_RS14325, 526973.3.5133_38.peg, BCERE0001_RS14625, WP_000416983.1, BCERE0001_RS25080, BCERE0001_RS07675, BCERE0001_RS24735, WP_001998622.1, BCERE0001_RS02165, WP_000103660.1, BCERE0001_RS23975